AGORA2 Staphylococcus capitis CR0101: Tetrahydrobiopterin metabolism
Organism: Staphylococcus capitis CR0101
3 reactions and 3 genes.

1. 6, 7-Dihydropteridine Reductase, EC 1.5.1.34
   6,7-dihydrobiopterin + H+ + NADH => NAD+ + 5,6,7,8-tetrahydrobiopterin  (cytosol)
   Genes: g.209242.CDS.2182 or g.209242.CDS.1564

2. GTP Cyclohydrolase I, EC 3.5.4.16
   GTP + H2O => 7,8-dihydroneopterin 3-triphosphate(4-) + Formate + H+  (cytosol)
   Genes: g.209242.CDS.1663

3. NADPH:6, 7-Dihydropteridine Oxidoreductase Ec:1.5.1.34
   6,7-dihydrobiopterin + H+ + NADPH => NADP+ + 5,6,7,8-tetrahydrobiopterin  (cytosol)
   Genes: g.209242.CDS.2182 or g.209242.CDS.1564

Genes: g.209242.CDS.2182, g.209242.CDS.1564, g.209242.CDS.1663